L-isoleucine biosynthesis II in Stanieria cyanosphaera
Subsystem of Stanieria-Cyanosphaera (paromita98/RECONSTRUCTION-OF-GENOME-SCALE-METABOLIC-MODEL), a genome-scale metabolic model of Stanieria cyanosphaera. It holds 16 reactions and 7 genes.

1. L-Leucine:2-oxoglutarate aminotransferase, EC 2.6.1.42
   2-Oxoglutarate + L-Leucine <=> L-Glutamate + 4MOP  (cytosol)
   Genes: NC_019748_1_2667299_2668189

2. L-Valine:2-oxoglutarate aminotransferase, EC 2.6.1.42
   2-Oxoglutarate + L-Valine <=> L-Glutamate + 3-Methyl-2-oxobutanoate  (cytosol)
   Genes: NC_019748_1_2667299_2668189

3. L-Isoleucine:2-oxoglutarate aminotransferase, EC 2.6.1.42
   2-Oxoglutarate + L-Isoleucine <=> L-Glutamate + 3MOP  (cytosol)
   Genes: NC_019748_1_2667299_2668189

4. 2,3-Dihydroxy-3-methylbutanoate hydro-lyase, EC 4.2.1.9
   2,3-Dihydroxy-isovalerate => H2O + 3-Methyl-2-oxobutanoate  (cytosol)
   Genes: NC_019748_1_2882904_2881231

5. (R)-2-Methylmalate hydro-lyase, EC 4.2.1.35
   D-Citramalate <=> H2O + Citraconate  (cytosol)
   Genes: NC_019748_1_2206383_2204986 or NC_019748_1_4930051_4931748

6. (R)-2,3-Dihydroxy-3-methylbutanoate hydro-lyase, EC 4.2.1.9
   (2R)-2,3-dihydroxy-3-methylbutanoate => H2O + 3-Methyl-2-oxobutanoate  (cytosol)
   Genes: NC_019748_1_2882904_2881231

7. pyruvate:pyruvate acetaldehydetransferase (decarboxylating), EC 2.2.1.6, 4.1.3.18
   H+ + 2 Pyruvate => CO2 + ALCTT  (cytosol)
   Genes: NC_019748_1_4818398_4820080 or NC_019748_1_751709_750123

8. 2-Acetolactate pyruvate-lyase (carboxylating), EC 2.2.1.6, 4.1.3.18
   ALCTT + TPP <=> Pyruvate + 2-Hydroxyethyl-ThPP  (cytosol)
   Genes: NC_019748_1_4818398_4820080 or NC_019748_1_751709_750123

9. pyruvate:thiamin diphosphate acetaldehydetransferase (decarboxylating), EC 2.2.1.6, 4.1.3.18
   H+ + Pyruvate + TPP => CO2 + 2-Hydroxyethyl-ThPP  (cytosol)
   Genes: NC_019748_1_4818398_4820080 or NC_019748_1_751709_750123

10. (S)-2-Aceto-2-hydroxybutanoate pyruvate-lyase (carboxylating), EC 2.2.1.6, 4.1.3.18
   2-Hydroxyethyl-ThPP + 2-Oxobutyrate <=> TPP + 2-Aceto-2-hydroxybutanoate  (cytosol)
   Genes: NC_019748_1_4818398_4820080 or NC_019748_1_751709_750123

11. (S)-2-Acetolactate pyruvate-lyase (carboxylating), EC 2.2.1.6, 4.1.3.18
   TPP + (2S)-2-hydroxy-2-methyl-3-oxobutanoate <=> Pyruvate + 2-Hydroxyethyl-ThPP  (cytosol)
   Genes: NC_019748_1_4818398_4820080 or NC_019748_1_751709_750123

12. pyruvate:2-oxobutanoate acetaldehydetransferase (decarboxylating), EC 2.2.1.6, 4.1.3.18
   H+ + Pyruvate + 2-Oxobutyrate => CO2 + 2-Aceto-2-hydroxybutanoate  (cytosol)
   Genes: NC_019748_1_4818398_4820080 or NC_019748_1_751709_750123

13. ketol-acid reductoisomerase (2-Acetolactate), EC 1.1.1.86, 1.1.1.89
   H+ + NADPH + 2-Aceto-2-hydroxybutanoate <=> NADP + 2,3-Dihydroxy-3-methylvalerate  (cytosol)
   Genes: NC_019748_1_3684921_3683935

14. (R)-2,3-Dihydroxy-3-methylpentanoate hydro-lyase, EC 4.2.1.9
   2,3-Dihydroxy-3-methylvalerate => H2O + 3MOP  (cytosol)
   Genes: NC_019748_1_2882904_2881231

15. dihydroxy-acid dehydratase (2,3-dihydroxy-3-methylpentanoate), EC 4.2.1.9
   2,3-Dihydroxy-3-methylvalerate => H2O + (R)-2-Oxo-3-methylpentanoate  (cytosol)
   Genes: NC_019748_1_2882904_2881231

16. pyruvate:pyruvate acetaldehydetransferase (decarboxylating), EC 2.2.1.6, 4.1.3.18
   H+ + 2 Pyruvate => CO2 + (2S)-2-hydroxy-2-methyl-3-oxobutanoate  (cytosol)
   Genes: NC_019748_1_4818398_4820080 or NC_019748_1_751709_750123